One subsystem of Path2Models BMID000000140331, a genome-scale metabolic model of Streptobacillus moniliformis (strain ATCC 14647 / DSM 12112 / NCTC 10651 / 9901): 48 reactions and 50 genes.
The model assigns no subsystems; reactions are grouped by the KEGG pathway of their KEGG reaction, so a group may be only a fragment of its pathway. Arrows are two-way because the pipeline did not curate directions.

- D-fructofuranose 1,6-bisphosphate(4-) <=> D-glyceraldehyde 3-phosphate + glycerone phosphate in the intracellular. D-fructose-1,6-bisphosphate D-glyceraldehyde-3-phosphate-lyase (glycerone-phosphate-forming) (EC 4.1.2.13), encoded by SMON_RS00165 or MetaCyc_GHY8_35_MONOMER.
- H(+) + NADH(2-) + 3-phosphonato-D-glyceroyl phosphate(4-) <=> D-glyceraldehyde 3-phosphate + NAD(+) + phosphate in the intracellular. D-glyceraldehyde-3-phosphate:NAD+ oxidoreductase (phosphorylating) (EC 1.2.1.12, 1.2.1.13, 1.2.1.59), encoded by gap or MetaCyc_GHY8_18_MONOMER.
- glycerone phosphate <=> D-glyceraldehyde 3-phosphate in the intracellular. D-glyceraldehyde-3-phosphate aldose-ketose-isomerase (EC 5.3.1.1), encoded by tpiA or MetaCyc_GHY8_824_MONOMER.
- H2O + NADP(+) + D-glyceraldehyde 3-phosphate <=> 2 H(+) + 3-phospho-D-glycerate + NADPH in the intracellular. D-glyceraldehyde 3-phosphate:NADP+ oxidoreductase (EC 1.2.1.9), encoded by SMON_RS04080.
- 3-phospho-D-glycerate <=> 2-phospho-D-glycerate in the intracellular. 2-Phospho-D-glycerate 2,3-phosphomutase (EC 5.4.2.1, 5.4.2.4), encoded by gpmA or SMON_RS07000 or MetaCyc_GHY8_1423_MONOMER.
- H2O + phosphoenolpyruvate <=> 2-phospho-D-glycerate in the intracellular. 2-phospho-D-glycerate hydro-lyase (phosphoenolpyruvate-forming) (EC 4.2.1.11), encoded by eno or MetaCyc_GHY8_997_MONOMER.
- 3-phosphonato-D-glyceroyl phosphate(4-) + ADP <=> 3-phospho-D-glycerate + ATP in the intracellular. ATP:3-phospho-D-glycerate 1-phosphotransferase (EC 2.7.2.3), encoded by SMON_RS00675 or MetaCyc_GHY8_138_MONOMER.
- 2 H(+) + 3-phospho-D-glycerate + 2 reduced ferredoxin <=> 2 oxidized ferredoxin + H2O + D-glyceraldehyde 3-phosphate in the intracellular. D-glyceraldehyde-3-phosphate:ferredoxin oxidoreductase (EC 1.2.7.5, 1.2.7.6), encoded by SMON_RS04080.
- H(+) + 3-phosphonato-D-glyceroyl phosphate(4-) + NADPH <=> NADP(+) + D-glyceraldehyde 3-phosphate + phosphate in the intracellular. D-glyceraldehyde-3-phosphate:NADP+ oxidoreductase (phosphorylating) (EC 1.2.1.13, 1.2.1.59), encoded by gap.
- H(+) + NADPH + acetaldehyde <=> ethanol + NADP(+) in the intracellular. Ethanol:NADP+ oxidoreductase (EC 1.1.1.1, 1.1.1.184, 1.1.1.191, 1.1.1.2, 1.1.1.21, 1.1.1.215, 1.1.1.263, 1.1.1.265, 1.1.1.283, 1.1.1.71, 1.1.1.72, 1.1.1.79, 1.1.1.91), encoded by adhP or adhE.
- H(+) + NADH(2-) + acetaldehyde <=> ethanol + NAD(+) in the intracellular. ethanol:NAD+ oxidoreductase (EC 1.1.1.1, 1.1.1.6, 1.1.1.71, 1.1.1.78), encoded by adhP or adhE or MetaCyc_GHY8_587_MONOMER.
- 2 H(+) + 2 ferrocytochrome c + acetaldehyde <=> 2 ferricytochrome c + ethanol in the intracellular. ethanol:cytochrome c oxidoreductase (EC 1.1.2.8), encoded by adhP or adhE.
- 2 H(+) + 2 a reduced cytochrome cL + acetaldehyde <=> ethanol + 2 Cytochrome cL in the intracellular. ethanol:cytochrome c oxidoreductase (EC 1.1.2.7), encoded by adhP or adhE.
- H(+) + NADH(2-) + pyruvate <=> (S)-lactate + NAD(+) in the intracellular. (S)-Lactate:NAD+ oxidoreductase (EC 1.1.1.27), encoded by SMON_RS04980 or MetaCyc_GHY8_1015_MONOMER.
- H(+) + NADH(2-) + Enzyme N6-(lipoyl)lysine <=> dihydrolipoylprotein + NAD(+) in the intracellular. enzyme N6-(dihydrolipoyl)lysine:NAD+ oxidoreductase (EC 1.8.1.4), encoded by lpdA or SMON_RS06200 or SMON_RS06205 or SMON_RS06210.
- dihydrolipoylprotein + acetyl-CoA(4-) <=> CoA + [Dihydrolipoyllysine-residue acetyltransferase] S-acetyldihydrolipoyllysine in the intracellular. acetyl-CoA:enzyme N6-(dihydrolipoyl)lysine S-acetyltransferase (EC 2.3.1.12), encoded by SMON_RS06200 or lpdA or SMON_RS06205 or SMON_RS06210.
- H(+) + [Dihydrolipoyllysine-residue acetyltransferase] S-acetyldihydrolipoyllysine + Thiamine diphosphate <=> 2-Hydroxyethyl-ThPP + Enzyme N6-(lipoyl)lysine in the intracellular. R03270 (EC 1.2.4.1), encoded by SMON_RS06205 or SMON_RS06210 or lpdA or SMON_RS06200.
- H(+) + H(+) + pyruvate + Thiamine diphosphate <=> CO(2) + 2-Hydroxyethyl-ThPP in the intracellular. pyruvate:thiamin diphosphate acetaldehydetransferase (decarboxylating) (EC 1.2.4.1, 2.2.1.6, 4.1.1.1), encoded by SMON_RS06205 or SMON_RS06210 or lpdA or SMON_RS06200 or MetaCyc_GHY8_1265_MONOMER.
- H(+) + CO(2) + reduced ferredoxin + acetyl-CoA(4-) <=> CoA + oxidized ferredoxin + pyruvate in the intracellular. pyruvate:ferredoxin 2-oxidoreductase (CoA-acetylating) (EC 1.2.7.-, 1.2.7.1), encoded by pflB or lpdA or SMON_RS06200 or SMON_RS06205 or SMON_RS06210 or nifJ or MetaCyc_GHY8_314_MONOMER.
- pyruvate + ATP <=> H(+) + ADP + phosphoenolpyruvate in the intracellular. ATP:pyruvate 2-O-phosphotransferase (EC 2.7.1.40), encoded by pykF or MetaCyc_GHY8_427_MONOMER.
- CO(2) + ADP + phosphoenolpyruvate <=> ATP + oxaloacetate in the intracellular. ATP:oxaloacetate carboxy-lyase (transphosphorylating;phosphoenolpyruvate-forming) (EC 4.1.1.49), encoded by ppc.
- H(+) + oxaloacetate + GTP <=> CO(2) + GDP(2-) + phosphoenolpyruvate in the intracellular. GTP:oxaloacetate carboxy-lyase (adding GTP;phosphoenolpyruvate-forming) (EC 4.1.1.32), encoded by ppc.
- H(+) + CO(2) + phosphoenolpyruvate + IDP <=> ITP(3-) + oxaloacetate in the intracellular. ITP:oxaloacetate carboxy-lyase (adding ITP; phosphoenolpyruvate-forming) (EC 4.1.1.32, 4.1.1.49), encoded by ppc.
- H2O + acetaldehyde + NAD(+) <=> 2 H(+) + NADH(2-) + acetate in the intracellular. Acetaldehyde:NAD+ oxidoreductase (EC 1.17.1.4, 1.2.1.18, 1.2.1.19, 1.2.1.21, 1.2.1.22, 1.2.1.24, 1.2.1.28, 1.2.1.3, 1.2.1.31, 1.2.1.32, 1.2.1.36, 1.2.1.39, 1.2.1.41, 1.2.1.46, 1.2.1.47, 1.2.1.48, 1.2.1.5, 1.2.1.69, 1.2.1.8, 1.5.1.12), encoded by MetaCyc_GHY8_830_MONOMER.
- CoA + acetate + ATP <=> acetyl-CoA(4-) + ADP + phosphate in the intracellular. Acetate:CoA ligase (ADP-forming) (EC 6.2.1.13), no gene assigned.
- H(+) + D-fructofuranose 1,6-bisphosphate(4-) + ADP <=> ATP + beta-D-fructofuranose 6-phosphate(2-) in the intracellular. ATP:D-fructose-6-phosphate 1-phosphotransferase (EC 2.7.1.11), encoded by pfkA or glpX or MetaCyc_GHY8_426_MONOMER.
- H2O + D-fructofuranose 1,6-bisphosphate(4-) <=> beta-D-fructofuranose 6-phosphate(2-) + phosphate in the intracellular. D-Fructose-1,6-bisphosphate 1-phosphohydrolase (EC 3.1.3.11), encoded by glpX or pfkA or MetaCyc_GHY8_305_MONOMER.
- beta-D-fructofuranose 6-phosphate(2-) <=> alpha-D-glucose 6-phosphate(2-) in the intracellular. alpha-D-Glucose 6-phosphate ketol-isomerase (EC 5.3.1.9), encoded by SMON_RS06590.
- 2 H(+) + alpha-D-glucose 6-phosphate(2-) + Protein histidine <=> D-glucopyranose + Protein N(pi)-phospho-L-histidine in the intracellular. Protein-N(pai)-phosphohistidine:sugar N(pai)-phosphotransferase (EC 2.7.1.69), encoded by SMON_RS01370 or SMON_RS02065.
- 2 H(+) + arbutin 6-phosphate + Protein histidine <=> hydroquinone O-beta-D-glucopyranoside + Protein N(pi)-phospho-L-histidine in the intracellular. Protein-N(pai)-phosphohistidine:sugar N(pai)-phosphotransferase (EC 2.7.1.69), encoded by SMON_RS02065.
- 2 H(+) + salicin-6-phosphate + Protein histidine <=> salicin + Protein N(pi)-phospho-L-histidine in the intracellular. Protein-N(pai)-phosphohistidine:sugar N(pai)-phosphotransferase (EC 2.7.1.69), encoded by SMON_RS02065.
- alpha-D-glucose 6-phosphate(2-) <=> beta-D-glucose 6-phosphate(2-) in the intracellular. alpha-D-Glucose 6-phosphate ketol-isomerase (EC 5.1.3.15, 5.3.1.9), encoded by SMON_RS06590.
- beta-D-fructofuranose 6-phosphate(2-) <=> beta-D-glucose 6-phosphate(2-) in the intracellular. D-glucose-6-phosphate aldose-ketose-isomerase (EC 5.3.1.9), encoded by SMON_RS06590 or MetaCyc_GHY8_1343_MONOMER.
- H(+) + beta-D-glucose 6-phosphate(2-) + ADP <=> beta-D-glucose + ATP in the intracellular. ATP:beta-D-glucose 6-phosphotransferase (EC 2.7.1.1, 2.7.1.2), encoded by SMON_RS00175 or SMON_RS04075 or MetaCyc_GHY8_829_MONOMER.
- beta-D-glucose <=> alpha-D-glucose in the intracellular. D-glucose 1-epimerase (EC 5.1.3.3), encoded by SMON_RS01640 or MetaCyc_GHY8_1409_MONOMER or MetaCyc_GHY8_335_MONOMER.
- H(+) + alpha-D-glucose 6-phosphate(2-) + ADP <=> ATP + alpha-D-glucose in the intracellular. ATP:alpha-D-glucose 6-phosphotransferase (EC 2.7.1.1, 2.7.1.2), encoded by SMON_RS00175 or SMON_RS04075.
- H2O + alpha-D-glucose 1-phosphate(2-) <=> phosphate + alpha-D-glucose in the intracellular. alpha-D-glucose-1-phosphate phosphohydrolase (EC 3.1.3.10), encoded by SMON_RS06280.
- H2O + alpha-D-glucose 6-phosphate(2-) <=> phosphate + alpha-D-glucose in the intracellular. alpha-D-Glucose 6-phosphate phosphohydrolase (EC 3.1.3.9), encoded by SMON_RS00175 or SMON_RS04075.
- an oligophosphate + alpha-D-glucose <=> an oligophosphate + alpha-D-glucose 6-phosphate(2-) in the intracellular. Polyphosphate:D-glucose 6-phosphotransferase (EC 2.7.1.63), encoded by SMON_RS00175 or SMON_RS04075.
- beta-D-glucose + an oligophosphate <=> an oligophosphate + beta-D-glucose 6-phosphate(2-) in the intracellular. Polyphosphate:D-glucose 6-phosphotransferase (EC 2.7.1.63), encoded by SMON_RS00175 or SMON_RS04075.
- H2O + arbutin 6-phosphate <=> hydroquinone + beta-D-glucose 6-phosphate(2-) in the intracellular. Arbutin 6-phosphate glucohydrolase (EC 3.2.1.86), encoded by SMON_RS00995 or SMON_RS06910.
- H2O + salicin-6-phosphate <=> salicyl alcohol + beta-D-glucose 6-phosphate(2-) in the intracellular. Salicin 6-phosphate glucohydrolase (EC 3.2.1.86), encoded by SMON_RS00995 or SMON_RS06910.
- H(+) + AMP + beta-D-glucose 6-phosphate(2-) <=> beta-D-glucose + ADP in the intracellular. ADP:D-glucose 6-phosphotransferase (EC 2.7.1.147), encoded by SMON_RS00175 or SMON_RS04075.
- H(+) + AMP + alpha-D-glucose 6-phosphate(2-) <=> ADP + alpha-D-glucose in the intracellular. ADP:D-glucose 6-phosphotransferase (EC 2.7.1.147), encoded by SMON_RS00175 or SMON_RS04075.
- alpha-D-glucose 1,6-bisphosphate(4-) + alpha-D-glucose <=> 2 alpha-D-glucose 1-phosphate(2-) in the intracellular. D-Glucose-1-phosphate:D-glucose-1-phosphate 6-phosphotransferase (EC 2.7.1.41), encoded by SMON_RS06280.
- alpha-D-glucose 6-phosphate(2-) <=> alpha-D-glucose 1-phosphate(2-) in the intracellular. alpha-D-Glucose 1-phosphate 1,6-phosphomutase (EC 5.4.2.10, 5.4.2.2, 5.4.2.5, 5.4.2.6, 5.4.2.8), encoded by MetaCyc_GHY8_1430_MONOMER.
- H(+) + AMP + D-fructofuranose 1,6-bisphosphate(4-) <=> ADP + beta-D-fructofuranose 6-phosphate(2-) in the intracellular. ADP:D-fructose-6-phosphate 1-phosphotransferase (EC 2.7.1.146), encoded by glpX or pfkA.
- H(+) + 2,3-bisphosphonato-D-glycerate(5-) <=> 3-phosphonato-D-glyceroyl phosphate(4-) in the intracellular. 3-phospho-D-glycerate 1,2-phosphomutase (EC 5.4.2.1, 5.4.2.4), encoded by MetaCyc_GHY8_1093_MONOMER.

Genes: SMON_RS00165, MetaCyc_GHY8_35_MONOMER, adhP, adhE, MetaCyc_GHY8_587_MONOMER, SMON_RS06205, SMON_RS06210, lpdA, SMON_RS06200, MetaCyc_GHY8_1265_MONOMER, SMON_RS04980, MetaCyc_GHY8_1015_MONOMER, pykF, MetaCyc_GHY8_427_MONOMER, eno, MetaCyc_GHY8_997_MONOMER, gpmA, SMON_RS07000, MetaCyc_GHY8_1423_MONOMER, gap, MetaCyc_GHY8_18_MONOMER, tpiA, MetaCyc_GHY8_824_MONOMER, pfkA, glpX, MetaCyc_GHY8_426_MONOMER, MetaCyc_GHY8_305_MONOMER, SMON_RS01370, SMON_RS02065, SMON_RS06590, MetaCyc_GHY8_1343_MONOMER, SMON_RS00175, SMON_RS04075, MetaCyc_GHY8_829_MONOMER, SMON_RS01640, MetaCyc_GHY8_1409_MONOMER, MetaCyc_GHY8_335_MONOMER, SMON_RS06280, SMON_RS00675, MetaCyc_GHY8_138_MONOMER, SMON_RS00995, SMON_RS06910, SMON_RS04080, pflB, nifJ, MetaCyc_GHY8_314_MONOMER, ppc, MetaCyc_GHY8_1093_MONOMER, MetaCyc_GHY8_1430_MONOMER, MetaCyc_GHY8_830_MONOMER

Subsystem: Glycolysis / Gluconeogenesis